Cell cycle - Caulobacter - Brucella suis bv. 2 PT09143
KEGG pathway bsup04112
Organism: Brucella suis bv. 2 PT09143 (Prokaryotes > Bacteria > Alphaproteobacteria > Brucella)
The steps and any description are KEGG's general ones. This genome's genes are matched to them by orthology.
Class: Cellular Processes > Cell growth and death

Cell cycle progression of Caulobacter crescentus is implemented by an elaborate transcriptional regulatory network. During the life cycle, Caulobacter divides asymmetrically producing two distinct cell types with specialized development programs. The sessile stalked cell immediately initiates a new round of division cycle, whereas the motile swarmer cell remains in the G1 phase for a defined interval before differentiating into the stalked cell and entering into the S phase. The division process is centered around three master regulator proteins, DnaA, GcrA, and CtrA. DnaA and GcrA together drive the synthesis of proteins needed to complete DNA replication. CtrA controls the transcription of a diverse group of genes, which are required for essential morphological, metabolic, and cell cycle events.

Interactions and regulation (reference wiring, genes placed by orthology):
- BSPT1_I1101 [pleC] activates BSPT1_II0564 [pleD] by phosphorylation.
- BSPT1_I1101 [pleC] inhibits BSPT1_II0565 [divK] by dephosphorylation.
- BSPT1_I1101 [pleC] binds BSPT1_I1142 [divJ].
- BSPT1_II0565 [divK] inhibits BSPT1_I0676 [cckA].
- BSPT1_I0676 [cckA] activates BSPT1_I1631 [chpT] by phosphorylation.
- BSPT1_I1631 [chpT] activates BSPT1_I1632 [ctrA] by phosphorylation.
- BSPT1_I1631 [chpT] inhibits BSPT1_II0012 [cpdR] by phosphorylation.
- BSPT1_I1632 [ctrA] induces expression of BSPT1_II0565 [divK], ftsQ, ftsZ, BSPT1_I1458 [ftsA], BSPT1_I1464 [ftsW], murG, BSPT1_I1227 [ccrM] and BSPT1_II0564 [pleD].
- BSPT1_I1142 [divJ] activates BSPT1_II0565 [divK] and BSPT1_II0564 [pleD] by phosphorylation.
- dnaA induces expression of dnaB.
- lon inhibits BSPT1_I1227 [ccrM].
- The complex of clpP + clpX inhibits BSPT1_I1632 [ctrA].
- The complex of clpP + clpX inhibits BSPT1_II0012 [cpdR].

Genes:
- lon (BSPT1_I0603): ATP-dependent protease La Type I [K01338; EC 3.4.21.53]
- clpP (BSPT1_I0601): ATP-dependent Clp protease proteolytic subunit [K01358; EC 3.4.21.92]
- dnaA (BSPT1_I2003): Chromosomal replication initiator protein DnaA [K02313]
- dnaB (BSPT1_I1265): Replicative DNA helicase [K02314; EC 5.6.2.3]
- BSPT1_II0564: Pole remodelling regulatory diguanylate cyclase [K02488; EC 2.7.7.65]
- murG (BSPT1_I1463): UDP-N-acetylglucosamine--N-acetylmuramyl-(pentapeptide) pyrophosphoryl-undecaprenol N-acetylglucosamine transferase [K02563; EC 2.4.1.227]
- ftsZ (BSPT1_I1457): Cell division protein FtsZ [K03531]
- clpX (BSPT1_I0602): ATP-dependent Clp protease ATP-binding subunit ClpX [K03544]
- BSPT1_I1464: Cell division protein FtsW [K03588; EC 2.4.99.28]
- ftsQ (BSPT1_I1459): Cell division protein FtsQ [K03589]
- BSPT1_I1458: Cell division protein FtsA [K03590]
- BSPT1_I1101: Two-component sensor histidine kinase PleC [K07716; EC 2.7.13.3]
- BSPT1_I1142: Signal transduction histidine kinase [K11357; EC 2.7.13.3]
- BSPT1_II0565: two-component response regulator [K11443]
- BSPT1_I0554: Intramembrane protease RasP/YluC, implicated in cell division based on FtsL cleavage [K11749; EC 3.4.24.-]
- BSPT1_I1227: Modification methylase [K13581; EC 2.1.1.72]
- BSPT1_I1632: Cell cycle transcriptional regulator CtrA [K13584]
- BSPT1_I0676: sensory box histidine kinase/response regulator [K13587; EC 2.7.13.3]
- BSPT1_I1631: Signal transduction histidine kinase [K13588]
- BSPT1_II0012: Response regulator [K13589]
